One subsystem of blankName (SysBioChalmers/Yarrowia_Multifactor), a genome-scale metabolic model of Yarrowia lipolytica CLIB122: 26 reactions and 19 genes.

- L-homoserine + acetyl-CoA → O-acetyl-L-homoserine + CoA in the cytoplasm. homoserine O-trans-acetylase, encoded by YALI0E00836g.
- L-cysteine + O-acetyl-L-homoserine → H+_p+1 + acetate + L-cystathionine in the cytoplasm. cystathionine gamma-synthase, encoded by YALI0D17402g.
- H+_p+1 + S-adenosyl-L-methionine → S-adenosylmethioninamine + CO2 in the cytoplasm. adenosylmethionine decarboxylase, encoded by YALI0E20361g.
- S-adenosylmethioninamine + putrescine → H+_p+1 + 5'-S-methyl-5'-thioadenosine + spermidine in the cytoplasm. spermidine synthase, encoded by YALI0E04763g.
- H+_p+1 + L-cystathionine + succinate → L-cysteine + O-succinyl-L-homoserine in the cytoplasm. O-succinylhomoserine lyase (L-cysteine) (reversible), encoded by YALI0D00605g.
- L-cysteine + O-succinyl-L-homoserine → H+_p+1 + L-cystathionine + succinate in the cytoplasm. O-succinylhomoserine lyase (L-cysteine), encoded by YALI0D00605g.
- H+_p+1 + L-cystathionine + succinate → L-cysteine + O-succinyl-L-homoserine in the cytoplasm. O-succinylhomoserine lyase (L-cysteine) (reversible), encoded by YALI0F05874g.
- L-cysteine + O-succinyl-L-homoserine → H+_p+1 + L-cystathionine + succinate in the cytoplasm. O-succinylhomoserine lyase (L-cysteine), encoded by YALI0F05874g.
- H2O + L-cystathionine → L-homocysteine + ammonium + pyruvate in the cytoplasm. cystathionine b-lyase, encoded by YALI0D00605g.
- L-homocysteine + S-adenosyl-L-methionine → H+_p+1 + S-adenosyl-L-homocysteine + L-methionine in the cytoplasm. homocysteine S-methyltransferase, encoded by YALI0F25641g.
- S-adenosyl-L-homocysteine + H2O → L-homocysteine + adenosine in the cytoplasm. adenosylhomocysteinase, encoded by YALI0F11759g.
- 5-methyltetrahydropteroyltri-L-glutamic acid + L-homocysteine → tetrahydropteroyltri-L-glutamic acid + L-methionine in the cytoplasm. 5-methyltetrahydropteroyltriglutamate-homocysteine S-methyltransferase, encoded by YALI0E12683g.
- ATP + H2O + L-methionine → diphosphate + S-adenosyl-L-methionine + phosphate in the cytoplasm. methionine adenosyltransferase, encoded by YALI0B14509g.
- O-succinyl-L-homoserine → ammonium + 2-oxobutanoate + succinate in the cytoplasm. O-succinylhomoserine lyase (elimination), encoded by YALI0E16016g. Closed in the default model.
- 5'-S-methyl-5'-thioadenosine + phosphate → adenine + S-methyl-5-thio-alpha-D-ribose 1-phosphate in the cytoplasm. 5'-methylthioadenosine phosphorylase, encoded by YALI0B13420g.
- S-methyl-5-thio-alpha-D-ribose 1-phosphate → S-methyl-5-thio-D-ribulose 1-phosphate in the cytoplasm. 5-methylthioribose-1-phosphate isomerase, encoded by YALI0A16698g.
- S-methyl-5-thio-D-ribulose 1-phosphate → 5-(methylsulfanyl)-2,3-dioxopentyl phosphate + H2O in the cytoplasm. 5-methylthio-5-deoxy-D-ribulose 1-phosphate dehydratase, encoded by YALI0C20427g.
- 5-(methylsulfanyl)-2,3-dioxopentyl phosphate + 3 H2O → 6 H+_p+1 + 4-methylthio-2-oxobutanoate + formate + phosphate in the cytoplasm. 2,3-diketo-5-methylthio-1-phosphopentane degradation reaction, encoded by YALI0A14498g and YALI0D16797g.
- 4-methylthio-2-oxobutanoate + L-glutamate → 2-oxoglutarate + L-methionine in the cytoplasm. 2-keto-4-methylthiobutyrate transamination, no gene assigned.
- S-methyl-5-thio-D-ribulose 1-phosphate → S-methyl-5-thio-alpha-D-ribose 1-phosphate in the cytoplasm. 5-methylthioribose-1-phosphate isomerase (reversible), encoded by YALI0A16698g.
- S-adenosylmethioninamine + putrescine → H+_p+1 + 5'-S-methyl-5'-thioadenosine + spermidine in the cytoplasm. spermidine synthase, encoded by YALI0E33143g.
- O-acetyl-L-homoserine + methanethiol → H+_p+1 + acetate + L-methionine in the cytoplasm. O-acetylhomoserine (thiol)-lyase, encoded by YALI0D25168g.
- O-acetyl-L-homoserine + hydrogen sulfide → H+_p+1 + L-homocysteine + acetate in the cytoplasm. O-acetylhomoserine (thiol)-lyase, encoded by YALI0D25168g.
- L-serine + acetyl-CoA → O-acetyl-L-serine + CoA in the cytoplasm. serine O-acetyltransferase, no gene assigned.
- hydrogen sulfide + O-acetyl-L-serine → H+_p+1 + acetate + L-cysteine in the cytoplasm. cysteine synthase, encoded by YALI0D25168g.
- L-serine → dehydroalanine + H2O in the cytoplasm. L-Serine hydro-lyase, encoded by YALI0B19360g.

Genes: YALI0E04763g, YALI0E33143g, YALI0A14498g, YALI0D16797g, YALI0F11759g, YALI0E20361g, YALI0D00605g, YALI0D17402g, YALI0D25168g, YALI0F25641g, YALI0E00836g, YALI0B14509g, YALI0B13420g, YALI0F05874g, YALI0E12683g, YALI0C20427g, YALI0A16698g, YALI0B19360g, YALI0E16016g

Subsystem: Cysteine and methionine metabolism